Leptolyngbya_sp.O-77 (paromita98/RECONSTRUCTION-OF-GENOME-SCALE-METABOLIC-MODEL): pyruvate decarboxylation to acetyl CoA
Organism: an organism or community that the file does not name
11 reactions and 9 genes.

- Pyruvate + NAD + CoA → CO2 + NADH + Acetyl-CoA in the cytosol. pyruvate:NAD+ 2-oxidoreductase (CoA-acetylating) (EC 1.2.4.1), encoded by (NZ_AP017367_1_29956_28976 and NZ_AP017367_1_3816554_3815529) or NZ_AP017367_1_2402390_2403679 or NZ_AP017367_1_3216057_3217361. KEGG R00209; MetaNetX MNXR102425.
- Acetyl-CoA + Dihydrolipoamide ⇌ CoA + S-Acetyldihydrolipoamide in the cytosol. acetyl-CoA:enzyme N6-(dihydrolipoyl)lysine S-acetyltransferase (EC 2.3.1.12), encoded by NZ_AP017367_1_2402390_2403679. MetaNetX MNXR102430.
- 2-Hydroxyethyl-ThPP + Lipoamide ⇌ TPP + S-Acetyldihydrolipoamide in the cytosol. 2-(alpha-Hydroxyethyl)thiamine diphosphate:lipoamide (EC 1.2.4.1), encoded by NZ_AP017367_1_29956_28976 and NZ_AP017367_1_3816554_3815529.
- H+ + Pyruvate + TPP → CO2 + 2-Hydroxyethyl-ThPP in the cytosol. pyruvate:thiamin diphosphate acetaldehydetransferase (decarboxylating) (EC 1.2.4.1), encoded by (NZ_AP017367_1_1410328_1409810 or NZ_AP017367_1_3816554_3815529) and (NZ_AP017367_1_1608690_1607074 or NZ_AP017367_1_5029535_5028120) and NZ_AP017367_1_29956_28976. KEGG R00014; MetaNetX MNXR102428.
- NAD + Glycine + Tetrahydrofolate → CO2 + NH3 + NADH + 5-10-Methylenetetrahydrofolate in the cytosol. glycine synthase (EC 1.4.4.2), encoded by NZ_AP017367_1_2330107_2327273 or NZ_AP017367_1_1250315_1249251 or NZ_AP017367_1_3216057_3217361. KEGG R01221; MetaNetX MNXR100330.
- NAD + Dihydrolipoamide ⇌ H+ + NADH + Lipoamide in the cytosol. Dihydrolipoamide:NAD+ oxidoreductase (EC 1.8.1.4, 1.6.4.3), encoded by NZ_AP017367_1_3216057_3217361. KEGG R01698; MetaNetX MNXR100066.
- H+ + Pyruvate + Lipoamide → CO2 + S-Acetyldihydrolipoamide in the cytosol. pyruvate:[dihydrolipoyllysine-residue acetyltransferase]-lipoyllysine 2-oxidoreductase (decarboxylating, acceptor-acetylating) (EC 1.2.4.1), encoded by NZ_AP017367_1_29956_28976 and NZ_AP017367_1_3816554_3815529.
- H+ + NAD + CoA + 2-Oxoadipate → CO2 + NADH + Glutaryl-CoA in the cytosol. 2-oxoadipate dehydrogenase complex (EC 1.8.1.4, 1.6.4.3), encoded by NZ_AP017367_1_3216057_3217361. KEGG R01933; MetaNetX MNXR94818.
- NAD + Dihydrolipolprotein ⇌ H+ + NADH + Lipoylprotein in the cytosol. dihydrolipoylprotein:NAD+ oxidoreductase (EC 1.8.1.4, 1.6.4.3), encoded by NZ_AP017367_1_3216057_3217361. KEGG R03815; MetaNetX MNXR100069.
- NAD + 2-Oxoglutarate + CoA → CO2 + NADH + Succinyl-CoA in the cytosol. 2-Oxoglutarate dehydrogenase complex (EC 1.8.1.4, 1.6.4.3), encoded by NZ_AP017367_1_3216057_3217361. KEGG R08549; MetaNetX MNXR95655.
- NAD + Dihydrolipoamide-E ⇌ H+ + NADH + Enzyme N6-(lipoyl)lysine in the cytosol. enzyme N6-(dihydrolipoyl)lysine:NAD+ oxidoreductase (EC 1.8.1.4, 1.6.4.3), encoded by NZ_AP017367_1_3216057_3217361.

Genes: NZ_AP017367_1_1410328_1409810, NZ_AP017367_1_3816554_3815529, NZ_AP017367_1_1608690_1607074, NZ_AP017367_1_5029535_5028120, NZ_AP017367_1_29956_28976, NZ_AP017367_1_2402390_2403679, NZ_AP017367_1_3216057_3217361, NZ_AP017367_1_2330107_2327273, NZ_AP017367_1_1250315_1249251